One subsystem of AGORA2 Escherichia coli PA47, a genome-scale metabolic model of Escherichia coli PA47, version 2.01: 190 reactions and 31 genes (part 1 of 2).

1. 14-methyl-hexa-decanoyl-ACP[acyl-carrier-protein] transferase, EC 2.3.1.180
   14-methyl-hexa-decanoyl-ACP + CoA ⇌ acyl carrier protein + fa12coa,Anteiso-C17:0 CoA Anteisoheptadecanoyl-CoA  (cytosol)
   Genes: BC45_RS17615 or BC45_RS16870 or BC45_RS27665

2. 2-methylbutanoyl-CoA[acyl-carrier-protein] transferase, EC 2.3.1.180
   2-methylbutanoyl-CoA(4-) + acyl carrier protein ⇌ 2-methylbutanoyl-ACP,2-methylbutyryl-ACP + CoA  (cytosol)
   Genes: BC45_RS17615 or BC45_RS16870 or BC45_RS27665

3. 12-methyl-tetra-decanoyl-ACP[acyl-carrier-protein] transferase, EC 2.3.1.180
   12-methyl-tetra-decanoyl-ACP + CoA ⇌ acyl carrier protein + fa4coa,Anteiso-C15:0 CoA Anteisopentadecanoyl-CoA  (cytosol)
   Genes: BC45_RS16870 or BC45_RS27665 or BC45_RS17615

4. 2-methylpropionyl-CoA[acyl-carrier-protein] transferase, EC 2.3.1.180
   acyl carrier protein + isobutyryl-CoA(4-) ⇌ 2-methylpropionyl-ACP,isobutyryl-ACP + CoA  (cytosol)
   Genes: BC45_RS17615 or BC45_RS16870 or BC45_RS27665

5. 14-methyl-pentadecanoyl-ACP[acyl-carrier-protein] transferase, EC 2.3.1.180
   14-methyl-pentadecanoyl-ACP + CoA ⇌ acyl carrier protein + fa6coa,Iso-C16:0 CoA Isohexadecanoyl-CoA  (cytosol)
   Genes: BC45_RS27665 or BC45_RS16870 or BC45_RS17615

6. 15-methyl-hexa-decanoyl-ACP[acyl-carrier-protein] transferase, EC 2.3.1.180
   15-methyl-hexa-decanoyl-ACP + CoA ⇌ acyl carrier protein + fa11coa, Iso-C17:0 CoA Isoheptadecanoyl-CoA  (cytosol)
   Genes: BC45_RS17615 or BC45_RS27665 or BC45_RS16870

7. 13-methyl-tetra-decanoyl-ACP[acyl-carrier-protein] transferase, EC 2.3.1.180
   13-methyl-tetra-decanoyl-ACP + CoA ⇌ acyl carrier protein + fa3coa,Iso-C15:0 CoA Isopentadecanoyl-CoA  (cytosol)
   Genes: BC45_RS17615 or BC45_RS16870 or BC45_RS27665

8. 12-methyl-tridecanoyl-ACP[acyl-carrier-protein] transferase, EC 2.3.1.180
   12-methyl-tridecanoyl-ACP + CoA ⇌ acyl carrier protein + fa1coa,Iso-C14:0 CoA Isotetradecanoyl-CoA  (cytosol)
   Genes: BC45_RS16870 or BC45_RS27665 or BC45_RS17615

9. 3-methylbutanoyl-CoA[acyl-carrier-protein] transferase, EC 2.3.1.180
   acyl carrier protein + Isovaleryl-CoA ⇌ 3-methylbutanoyl-ACP,isovaleryl-ACP + CoA  (cytosol)
   Genes: BC45_RS17615 or BC45_RS16870 or BC45_RS27665

10. hexadecanoyl-ACP[acyl-carrier-protein] transferase, EC 2.3.1.180
   CoA + Palmitoyl-ACP (n-C16:0ACP) ⇌ acyl carrier protein + Palmitoyl-CoA (n-C16:0CoA)  (cytosol)
   Genes: BC45_RS17615 or BC45_RS16870 or BC45_RS27665

11. stearyl-ACP[acyl-carrier-protein] transferase, EC 2.3.1.180
   CoA + Octadecanoyl-ACP (n-C18:0ACP) ⇌ acyl carrier protein + Stearoyl-CoA (n-C18:0CoA)  (cytosol)
   Genes: BC45_RS16870 or BC45_RS27665 or BC45_RS17615

12. tetradecanoyl-ACP[acyl-carrier-protein] transferase, EC 2.3.1.180
   CoA + Myristoyl-ACP (n-C14:0ACP) ⇌ acyl carrier protein + Tetradecanoyl-CoA (n-C14:0CoA)  (cytosol)
   Genes: BC45_RS16870 or BC45_RS27665 or BC45_RS17615

13. myristoyl-1-acylglycerol-3-phosphate O-acyltransferase, EC 2.3.1.51
   1-tetradecanoyl-sn-glycerol 3-phosphate + Tetradecanoyl-CoA (n-C14:0CoA) → CoA + 1,2-ditetradecanoyl-sn-glycerol 3-phosphate  (cytosol)
   Genes: BC45_RS07035

14. CDP-diacylglycerol synthetase (n-C14:0), EC 2.7.7.41
   CTP + H+ + 1,2-ditetradecanoyl-sn-glycerol 3-phosphate → CDP-1,2-ditetradecanoylglycerol + Diphosphate  (cytosol)
   Genes: BC45_RS15215 or BC45_RS22305

15. CDP-Diacylglycerol pyrophostatase (n-C14:0), EC 3.6.1.26
   CDP-1,2-ditetradecanoylglycerol + H2O → CMP + 2 H+ + 1,2-ditetradecanoyl-sn-glycerol 3-phosphate  (cytosol)
   Genes: BC45_RS02615

16. Phosphatidylglycerol synthase (n-C14:0), EC 2.7.8.5
   CDP-1,2-ditetradecanoylglycerol + Glycerol 3-phosphate → CMP + H+ + Phosphatidylglycerophosphate (ditetradecanoyl, n-C14:0)  (cytosol)
   Genes: BC45_RS15220 or BC45_RS12580

17. phosphatidylglycerol phosphate phosphatase (n-C14:0), EC 3.1.3.27
   H2O + Phosphatidylglycerophosphate (ditetradecanoyl, n-C14:0) → Phosphatidylglycerol (ditetradecanoyl, n-C14:0) + phosphate  (cytosol)
   Genes: BC45_RS20965 or BC45_RS15650

18. myristoyl-cardiolipin synthase, EC 2.7.8.-
   2 Phosphatidylglycerol (ditetradecanoyl, n-C14:0) ⇌ cardiolipin (tetratetradecanoyl, n-C14:0) + Glycerol  (cytosol)
   Genes: BC45_RS15955 or BC45_RS19065

19. palmitoyl-cardiolipin synthase, EC 2.7.8.-
   2 Phosphatidylglycerol (dihexadecanoyl, n-C16:0) ⇌ cardiolipin (tetrahexadecanoyl, n-C16:0) + Glycerol  (cytosol)
   Genes: BC45_RS15955 or BC45_RS19065

20. stearoyl-cardiolipin synthase, EC 2.7.8.-
   2 Phosphatidylglycerol (dioctadecanoyl, n-C18:0) ⇌ cardiolipin (tetraoctadecanoyl, n-C18:0) + Glycerol  (cytosol)
   Genes: BC45_RS15955 or BC45_RS19065

21. anteisopentadecanoyl-cardiolipin synthase, EC 2.7.8.-
   2 Phosphatidylglycerol (12-methyl-tetradecanoyl, anteiso-C15) ⇌ cardiolipin (12-methyl-tetradecanoyl, anteiso-C15) + Glycerol  (cytosol)
   Genes: BC45_RS15955 or BC45_RS19065

22. anteisoheptadecanoyl-cardiolipin synthase, EC 2.7.8.-
   2 Phosphatidylglycerol (14-methyl-hexadecanoyl, anteiso-C17) ⇌ cardiolipin (14-methyl-hexadecanoyl, anteiso-C17) + Glycerol  (cytosol)
   Genes: BC45_RS19065 or BC45_RS15955

23. isotetradecanoyl-cardiolipin synthase, EC 2.7.8.-
   2 Phosphatidylglycerol (12-methyltridecanoyl, iso-C14) ⇌ cardiolipin (12-methyl-tridecanoyl, iso-C14) + Glycerol  (cytosol)
   Genes: BC45_RS15955 or BC45_RS19065

24. isopentadecanoyl-cardiolipin synthase, EC 2.7.8.-
   2 Phosphatidylglycerol (13-methyltetradecanoyl, iso-C15) ⇌ cardiolipin (13-methyl-tetradecanoyl, iso-C15) + Glycerol  (cytosol)
   Genes: BC45_RS15955 or BC45_RS19065

25. isohexadecanoyl-cardiolipin synthase, EC 2.7.8.-
   2 Phosphatidylglycerol (14-methylpentadecanoyl, iso-C16) ⇌ cardiolipin (14-methyl-pentadecanoyl, iso-C16) + Glycerol  (cytosol)
   Genes: BC45_RS19065 or BC45_RS15955

26. isoheptadecanoyl-cardiolipin synthase, EC 2.7.8.-
   2 Phosphatidylglycerol (15-methyl-hexadecanoyl, iso-C17) ⇌ cardiolipin (15-methyl-hexadecanoyl, iso-C17) + Glycerol  (cytosol)
   Genes: BC45_RS19065 or BC45_RS15955

27. Glycerol dehydrogenase, EC 1.1.1.6
   Glycerol + NAD+ → glycerone + H+ + NADH  (cytosol)
   Genes: BC45_RS05705 or BC45_RS20125

28. Glycerol Kinase, EC 2.7.1.30
   ATP + Glycerol → ADP + Glycerol 3-phosphate + H+  (cytosol)
   Genes: BC45_RS02575

29. glycerol-3-phosphate acyltransferase (C12:0), EC 2.3.1.15
   Dodecanoyl-ACP (n-C12:0ACP) + Glycerol 3-phosphate → 1-acyl-sn-glycerol 3-phosphate(2-) + acyl carrier protein  (cytosol)
   Genes: BC45_RS02105 or (BC45_RS16880 and BC45_RS06840)

30. 1-tetradecanoyl-sn-glycerol 3-phosphate O-acyltransferase (n-C12:0), EC 2.3.1.51
   1-acyl-sn-glycerol 3-phosphate(2-) + Dodecanoyl-ACP (n-C12:0ACP) → acyl carrier protein + 1,2-didodecanoyl-sn-glycerol 3-phosphate  (cytosol)
   Genes: BC45_RS07035

31. CDP-diacylglycerol synthetase (n-C12:0), EC 2.7.7.41
   CTP + H+ + 1,2-didodecanoyl-sn-glycerol 3-phosphate → CDP-1,2-didodecanoylglycerol + Diphosphate  (cytosol)
   Genes: BC45_RS22305 or BC45_RS15215

32. CDP-Diacylglycerol pyrophostatase (n-C12:0), EC 3.6.1.26
   CDP-1,2-didodecanoylglycerol + H2O → CMP + 2 H+ + 1,2-didodecanoyl-sn-glycerol 3-phosphate  (cytosol)
   Genes: BC45_RS02615

33. Phosphatidylglycerol synthase (n-C12:0), EC 2.7.8.5
   CDP-1,2-didodecanoylglycerol + Glycerol 3-phosphate → CMP + H+ + Phosphatidylglycerophosphate (didodecanoyl, n-C12:0)  (cytosol)
   Genes: BC45_RS15220 or BC45_RS12580

34. phosphatidylglycerol phosphate phosphatase (n-C14:0), EC 3.1.3.27
   H2O + Phosphatidylglycerophosphate (didodecanoyl, n-C12:0) → Phosphatidylglycerol (didodecanoyl, n-C12:0) + phosphate  (cytosol)
   Genes: BC45_RS20965 or BC45_RS15650

35. Phosphatidylserine syntase (n-C12:0), EC 2.7.8.8
   CDP-1,2-didodecanoylglycerol + L-serine → CMP + H+ + phosphatidylserine (didodecanoyl, n-C12:0)  (cytosol)
   Genes: BC45_RS08795

36. Phosphatidylserine decarboxylase (n-C12:0), EC 4.1.1.65
   H+ + phosphatidylserine (didodecanoyl, n-C12:0) → CO2 + phosphatidylethanolamine (didodecanoyl, n-C12:0)  (cytosol)
   Genes: BC45_RS07400

37. Lysophospholipase L1 (2-acylglycerophosphotidate, n-C12:0), EC 3.1.1.5
   1-acyl-sn-glycerol 3-phosphate(2-) + H2O → laurate + Glycerol 3-phosphate + H+  (cytosol)
   Genes: BC45_RS03060

38. glycerol-3-phosphate acyltransferase (C14:0), EC 2.3.1.15
   Glycerol 3-phosphate + Myristoyl-ACP (n-C14:0ACP) → 1-tetradecanoyl-sn-glycerol 3-phosphate + acyl carrier protein  (cytosol)
   Genes: BC45_RS02105 or (BC45_RS16880 and BC45_RS06840)

39. 1-tetradecanoyl-sn-glycerol 3-phosphate O-acyltransferase (n-C14:0), EC 2.3.1.51
   1-tetradecanoyl-sn-glycerol 3-phosphate + Myristoyl-ACP (n-C14:0ACP) → acyl carrier protein + 1,2-ditetradecanoyl-sn-glycerol 3-phosphate  (cytosol)
   Genes: BC45_RS07035

40. Lysophospholipase L1 (2-acylglycerophosphotidate, n-C14:0), EC 3.1.1.5
   1-tetradecanoyl-sn-glycerol 3-phosphate + H2O → Glycerol 3-phosphate + H+ + tetradecanoate (n-C14:0)  (cytosol)
   Genes: BC45_RS03060

41. glycerol-3-phosphate acyltransferase (C14:1), EC 2.3.1.15
   Glycerol 3-phosphate + cis-tetradec-7-enoyl-[acyl-carrier protein] (n-C14:1) → 1-tetradec-7-enoyl-sn-glycerol 3-phosphate + acyl carrier protein  (cytosol)
   Genes: BC45_RS02105 or (BC45_RS16880 and BC45_RS06840)

42. 1-tetradec-7-enoyl-sn-glycerol 3-phosphate O-acyltransferase (n-C14:1), EC 2.3.1.51
   1-tetradec-7-enoyl-sn-glycerol 3-phosphate + cis-tetradec-7-enoyl-[acyl-carrier protein] (n-C14:1) → acyl carrier protein + 1,2-ditetradec-7-enoyl-sn-glycerol 3-phosphate  (cytosol)
   Genes: BC45_RS07035

43. CDP-diacylglycerol synthetase (n-C14:1), EC 2.7.7.41
   CTP + H+ + 1,2-ditetradec-7-enoyl-sn-glycerol 3-phosphate → CDP-1,2-ditetradec-7-enoylglycerol + Diphosphate  (cytosol)
   Genes: BC45_RS22305 or BC45_RS15215

44. CDP-Diacylglycerol pyrophostatase (n-C14:1), EC 3.6.1.26
   CDP-1,2-ditetradec-7-enoylglycerol + H2O → CMP + 2 H+ + 1,2-ditetradec-7-enoyl-sn-glycerol 3-phosphate  (cytosol)
   Genes: BC45_RS02615

45. Phosphatidylglycerol synthase (n-C14:1), EC 2.7.8.5
   CDP-1,2-ditetradec-7-enoylglycerol + Glycerol 3-phosphate → CMP + H+ + Phosphatidylglycerophosphate (ditetradec-7-enoyl, n-C14:1)  (cytosol)
   Genes: BC45_RS12580 or BC45_RS15220

46. phosphatidylglycerol phosphate phosphatase (n-C14:1), EC 3.1.3.27
   H2O + Phosphatidylglycerophosphate (ditetradec-7-enoyl, n-C14:1) → Phosphatidylglycerol (ditetradec-7-enoyl, n-C14:1) + phosphate  (cytosol)
   Genes: BC45_RS20965 or BC45_RS15650

47. Phosphatidylserine syntase (n-C14:1), EC 2.7.8.8
   CDP-1,2-ditetradec-7-enoylglycerol + L-serine → CMP + H+ + phosphatidylserine (ditetradec-7-enoyl, n-C14:1)  (cytosol)
   Genes: BC45_RS08795

48. Phosphatidylserine decarboxylase (n-C14:1), EC 4.1.1.65
   H+ + phosphatidylserine (ditetradec-7-enoyl, n-C14:1) → CO2 + phosphatidylethanolamine (ditetradec-7-enoyl, n-C14:1)  (cytosol)
   Genes: BC45_RS07400

49. Lysophospholipase L1 (2-acylglycerophosphotidate, n-C14:1), EC 3.1.1.5
   1-tetradec-7-enoyl-sn-glycerol 3-phosphate + H2O → Glycerol 3-phosphate + H+ + tetradecenoate (n-C14:1)  (cytosol)
   Genes: BC45_RS03060

50. glycerol-3-phosphate acyltransferase (C16:0), EC 2.3.1.15
   Glycerol 3-phosphate + Palmitoyl-ACP (n-C16:0ACP) → 1-hexadecanoyl-sn-glycerol 3-phosphate + acyl carrier protein  (cytosol)
   Genes: BC45_RS02105 or (BC45_RS16880 and BC45_RS06840)

51. palmitoyl-1-acylglycerol-3-phosphate O-acyltransferase, EC 2.3.1.51
   1-hexadecanoyl-sn-glycerol 3-phosphate + Palmitoyl-CoA (n-C16:0CoA) → CoA + 1,2-dihexadecanoyl-sn-glycerol 3-phosphate  (cytosol)
   Genes: BC45_RS07035

52. CDP-diacylglycerol synthetase (n-C16:0), EC 2.7.7.41
   CTP + H+ + 1,2-dihexadecanoyl-sn-glycerol 3-phosphate → CDP-1,2-dihexadecanoylglycerol + Diphosphate  (cytosol)
   Genes: BC45_RS22305 or BC45_RS15215

53. CDP-Diacylglycerol pyrophostatase (n-C16:0), EC 3.6.1.26
   CDP-1,2-dihexadecanoylglycerol + H2O → CMP + 2 H+ + 1,2-dihexadecanoyl-sn-glycerol 3-phosphate  (cytosol)
   Genes: BC45_RS02615

54. Phosphatidylglycerol synthase (n-C16:0), EC 2.7.8.5
   CDP-1,2-dihexadecanoylglycerol + Glycerol 3-phosphate → CMP + H+ + Phosphatidylglycerophosphate (dihexadecanoyl, n-C16:0)  (cytosol)
   Genes: BC45_RS15220 or BC45_RS12580

55. phosphatidylglycerol phosphate phosphatase (n-C16:0), EC 3.1.3.27
   H2O + Phosphatidylglycerophosphate (dihexadecanoyl, n-C16:0) → Phosphatidylglycerol (dihexadecanoyl, n-C16:0) + phosphate  (cytosol)
   Genes: BC45_RS20965 or BC45_RS15650

56. Phosphatidylserine syntase (n-C16:0), EC 2.7.8.8
   CDP-1,2-dihexadecanoylglycerol + L-serine → CMP + H+ + phosphatidylserine (dihexadecanoyl, n-C16:0)  (cytosol)
   Genes: BC45_RS08795

57. Phosphatidylserine decarboxylase (n-C16:0), EC 4.1.1.65
   H+ + phosphatidylserine (dihexadecanoyl, n-C16:0) → CO2 + phosphatidylethanolamine (dihexadecanoyl, n-C16:0)  (cytosol)
   Genes: BC45_RS07400

58. 1-hexadecanoyl-sn-glycerol 3-phosphate O-acyltransferase (n-C16:0), EC 2.3.1.51
   1-hexadecanoyl-sn-glycerol 3-phosphate + Palmitoyl-ACP (n-C16:0ACP) → acyl carrier protein + 1,2-dihexadecanoyl-sn-glycerol 3-phosphate  (cytosol)
   Genes: BC45_RS07035

59. Lysophospholipase L1 (2-acylglycerophosphotidate, n-C16:0), EC 3.1.1.5
   1-hexadecanoyl-sn-glycerol 3-phosphate + H2O → Glycerol 3-phosphate + H+ + Hexadecanoate (n-C16:0)  (cytosol)
   Genes: BC45_RS03060

60. glycerol-3-phosphate acyltransferase (C16:1), EC 2.3.1.15
   Glycerol 3-phosphate + cis-hexadec-9-enoyl-[acyl-carrier protein] (n-C16:1) → 1-hexadec-9-enoyl-sn-glycerol 3-phosphate + acyl carrier protein  (cytosol)
   Genes: BC45_RS02105 or (BC45_RS06840 and BC45_RS16880)

61. 1-hexadec-7-enoyl-sn-glycerol 3-phosphate O-acyltransferase (n-C16:1), EC 2.3.1.51
   1-hexadec-9-enoyl-sn-glycerol 3-phosphate + cis-hexadec-9-enoyl-[acyl-carrier protein] (n-C16:1) → acyl carrier protein + 1,2-dihexadec-9-enoyl-sn-glycerol 3-phosphate  (cytosol)
   Genes: BC45_RS07035

62. CDP-diacylglycerol synthetase (n-C16:1), EC 2.7.7.41
   CTP + H+ + 1,2-dihexadec-9-enoyl-sn-glycerol 3-phosphate → CDP-1,2-dihexadec-9-enoylglycerol + Diphosphate  (cytosol)
   Genes: BC45_RS22305 or BC45_RS15215

63. CDP-Diacylglycerol pyrophostatase (n-C16:1), EC 3.6.1.26
   CDP-1,2-dihexadec-9-enoylglycerol + H2O → CMP + 2 H+ + 1,2-dihexadec-9-enoyl-sn-glycerol 3-phosphate  (cytosol)
   Genes: BC45_RS02615

64. Phosphatidylglycerol synthase (n-C16:1), EC 2.7.8.5
   CDP-1,2-dihexadec-9-enoylglycerol + Glycerol 3-phosphate → CMP + H+ + Phosphatidylglycerophosphate (dihexadec-9-enoyl, n-C16:1)  (cytosol)
   Genes: BC45_RS12580 or BC45_RS15220

65. phosphatidylglycerol phosphate phosphatase (n-C16:1), EC 3.1.3.27
   H2O + Phosphatidylglycerophosphate (dihexadec-9-enoyl, n-C16:1) → Phosphatidylglycerol (dihexadec-9-enoyl, n-C16:1) + phosphate  (cytosol)
   Genes: BC45_RS20965 or BC45_RS15650

66. Phosphatidylserine syntase (n-C16:1), EC 2.7.8.8
   CDP-1,2-dihexadec-9-enoylglycerol + L-serine → CMP + H+ + phosphatidylserine (dihexadec-9-enoyl, n-C16:1)  (cytosol)
   Genes: BC45_RS08795

67. Phosphatidylserine decarboxylase (n-C16:1), EC 4.1.1.65
   H+ + phosphatidylserine (dihexadec-9-enoyl, n-C16:1) → CO2 + phosphatidylethanolamine (dihexadec-9enoyl, n-C16:1)  (cytosol)
   Genes: BC45_RS07400

68. Lysophospholipase L1 (2-acylglycerophosphotidate, n-C16:1), EC 3.1.1.5
   1-hexadec-9-enoyl-sn-glycerol 3-phosphate + H2O → Glycerol 3-phosphate + H+ + Hexadecenoate (n-C16:1)  (cytosol)
   Genes: BC45_RS03060

69. glycerol-3-phosphate acyltransferase (C18:0), EC 2.3.1.15
   Glycerol 3-phosphate + Octadecanoyl-ACP (n-C18:0ACP) → 1-octadecanoyl-sn-glycerol 3-phosphate + acyl carrier protein  (cytosol)
   Genes: BC45_RS02105 or (BC45_RS16880 and BC45_RS06840)

70. stearoyl-1-acylglycerol-3-phosphate O-acyltransferase, EC 2.3.1.51
   1-octadecanoyl-sn-glycerol 3-phosphate + Stearoyl-CoA (n-C18:0CoA) → CoA + 1,2-dioctadecanoyl-sn-glycerol 3-phosphate  (cytosol)
   Genes: BC45_RS07035

71. CDP-diacylglycerol synthetase (n-C18:0), EC 2.7.7.41
   CTP + H+ + 1,2-dioctadecanoyl-sn-glycerol 3-phosphate → CDP-1,2-dioctadecanoylglycerol + Diphosphate  (cytosol)
   Genes: BC45_RS15215 or BC45_RS22305

72. CDP-Diacylglycerol pyrophostatase (n-C18:0), EC 3.6.1.26
   CDP-1,2-dioctadecanoylglycerol + H2O → CMP + 2 H+ + 1,2-dioctadecanoyl-sn-glycerol 3-phosphate  (cytosol)
   Genes: BC45_RS02615

73. Phosphatidylglycerol synthase (n-C18:0), EC 2.7.8.5
   CDP-1,2-dioctadecanoylglycerol + Glycerol 3-phosphate → CMP + H+ + Phosphatidylglycerophosphate (dioctadecanoyl, n-C18:0)  (cytosol)
   Genes: BC45_RS12580 or BC45_RS15220

74. phosphatidylglycerol phosphate phosphatase (n-C18:0), EC 3.1.3.27
   H2O + Phosphatidylglycerophosphate (dioctadecanoyl, n-C18:0) → Phosphatidylglycerol (dioctadecanoyl, n-C18:0) + phosphate  (cytosol)
   Genes: BC45_RS20965 or BC45_RS15650

75. Phosphatidylserine syntase (n-C18:0), EC 2.7.8.8
   CDP-1,2-dioctadecanoylglycerol + L-serine → CMP + H+ + phosphatidylserine (dioctadecanoyl, n-C18:0)  (cytosol)
   Genes: BC45_RS08795

76. Phosphatidylserine decarboxylase (n-C18:0), EC 4.1.1.65
   H+ + phosphatidylserine (dioctadecanoyl, n-C18:0) → CO2 + phosphatidylethanolamine (dioctadecanoyl, n-C18:0)  (cytosol)
   Genes: BC45_RS07400

77. 1-octadecanoyl-sn-glycerol 3-phosphate O-acyltransferase (n-C18:0), EC 2.3.1.51
   1-octadecanoyl-sn-glycerol 3-phosphate + Octadecanoyl-ACP (n-C18:0ACP) → acyl carrier protein + 1,2-dioctadecanoyl-sn-glycerol 3-phosphate  (cytosol)
   Genes: BC45_RS07035

78. Lysophospholipase L1 (2-acylglycerophosphotidate, n-C18:0), EC 3.1.1.5
   1-octadecanoyl-sn-glycerol 3-phosphate + H2O → Glycerol 3-phosphate + H+ + octadecanoate (n-C18:0)  (cytosol)
   Genes: BC45_RS03060

79. glycerol-3-phosphate acyltransferase (C18:1), EC 2.3.1.15
   Glycerol 3-phosphate + cis-octadec-11-enoyl-[acyl-carrier protein] (n-C18:1) → 1-octadec-11-enoyl-sn-glycerol 3-phosphate + acyl carrier protein  (cytosol)
   Genes: BC45_RS02105 or (BC45_RS06840 and BC45_RS16880)

80. 1-octadec-7-enoyl-sn-glycerol 3-phosphate O-acyltransferase (n-C18:1), EC 2.3.1.51
   1-octadec-11-enoyl-sn-glycerol 3-phosphate + cis-octadec-11-enoyl-[acyl-carrier protein] (n-C18:1) → acyl carrier protein + 1,2-dioctadec-11-enoyl-sn-glycerol 3-phosphate  (cytosol)
   Genes: BC45_RS07035

81. CDP-diacylglycerol synthetase (n-C18:1), EC 2.7.7.41
   CTP + H+ + 1,2-dioctadec-11-enoyl-sn-glycerol 3-phosphate → CDP-1,2-dioctadec-11-enoylglycerol + Diphosphate  (cytosol)
   Genes: BC45_RS15215 or BC45_RS22305

82. CDP-Diacylglycerol pyrophostatase (n-C18:1), EC 3.6.1.26
   CDP-1,2-dioctadec-11-enoylglycerol + H2O → CMP + 2 H+ + 1,2-dioctadec-11-enoyl-sn-glycerol 3-phosphate  (cytosol)
   Genes: BC45_RS02615

83. Phosphatidylglycerol synthase (n-C18:1), EC 2.7.8.5
   CDP-1,2-dioctadec-11-enoylglycerol + Glycerol 3-phosphate → CMP + H+ + Phosphatidylglycerophosphate (dioctadec-11-enoyl, n-C18:1)  (cytosol)
   Genes: BC45_RS12580 or BC45_RS15220

84. phosphatidylglycerol phosphate phosphatase (n-C18:1), EC 3.1.3.27
   H2O + Phosphatidylglycerophosphate (dioctadec-11-enoyl, n-C18:1) → Phosphatidylglycerol (dioctadec-11-enoyl, n-C18:1) + phosphate  (cytosol)
   Genes: BC45_RS20965 or BC45_RS15650

85. Phosphatidylserine syntase (n-C18:1), EC 2.7.8.8
   CDP-1,2-dioctadec-11-enoylglycerol + L-serine → CMP + H+ + phosphatidylserine (dioctadec-11-enoyl, n-C18:1)  (cytosol)
   Genes: BC45_RS08795

86. Phosphatidylserine decarboxylase (n-C18:1), EC 4.1.1.65
   H+ + phosphatidylserine (dioctadec-11-enoyl, n-C18:1) → CO2 + phosphatidylethanolamine (dioctadec-11-enoyl, n-C18:1)  (cytosol)
   Genes: BC45_RS07400

87. Lysophospholipase L1 (2-acylglycerophosphotidate, n-C18:1), EC 3.1.1.5
   1-octadec-11-enoyl-sn-glycerol 3-phosphate + H2O → Glycerol 3-phosphate + H+ + octadecenoate (n-C18:1)  (cytosol)
   Genes: BC45_RS03060

88. anteisopentadecanoyl-glycerol-3-phosphate O-acyltransferase, EC 2.3.1.15
   fa4coa,Anteiso-C15:0 CoA Anteisopentadecanoyl-CoA + Glycerol 3-phosphate + H+ → 1-anteisopentadecanoyl-sn-glycerol 3-phosphate (12-methyl-tetradecanoyl, anteiso-C15) + CoA  (cytosol)
   Genes: BC45_RS02105 or (BC45_RS06840 and BC45_RS16880)

89. anteisopentadecanoyl-1-acylglycerol-3-phosphate O-acyltransferase, EC 2.3.1.51
   1-anteisopentadecanoyl-sn-glycerol 3-phosphate (12-methyl-tetradecanoyl, anteiso-C15) + fa4coa,Anteiso-C15:0 CoA Anteisopentadecanoyl-CoA → CoA + H+ + 1,2-dianteisopentadecanoyl-sn-glycerol 3-phosphate (12-methyl-tetradecanoyl, anteiso-C15)  (cytosol)
   Genes: BC45_RS07035

90. anteisopentadecanoyl-phosphatidate cytidylyltransferase, EC 2.7.7.41
   CTP + H+ + 1,2-dianteisopentadecanoyl-sn-glycerol 3-phosphate (12-methyl-tetradecanoyl, anteiso-C15) → CDP-1,2-dianteisopentadecanoylglycerol (12-methyl-tetradecanoyl, anteiso-C15) + Diphosphate  (cytosol)
   Genes: BC45_RS15215 or BC45_RS22305

91. anteisopentadecanoyl-CDPdiacylglycerolsn-glycerol-3-phosphate 3-phosphatidyltransferase, EC 2.7.8.5
   CDP-1,2-dianteisopentadecanoylglycerol (12-methyl-tetradecanoyl, anteiso-C15) + Glycerol 3-phosphate → CMP + H+ + Phosphatidylglycerophosphate (12-methyl-tetradecanoyl, anteiso-C15)  (cytosol)
   Genes: BC45_RS12580 or BC45_RS15220

92. anteisopentadecanoyl-Phosphatidylglycerophosphate phosphohydrolase, EC 3.1.3.27
   H2O + Phosphatidylglycerophosphate (12-methyl-tetradecanoyl, anteiso-C15) → Phosphatidylglycerol (12-methyl-tetradecanoyl, anteiso-C15) + phosphate  (cytosol)
   Genes: BC45_RS20965 or BC45_RS15650

93. anteisopentadecanoyl-CDPdiacylglycerol-serine O-phosphatidyltransferase, EC 2.7.8.8
   CDP-1,2-dianteisopentadecanoylglycerol (12-methyl-tetradecanoyl, anteiso-C15) + L-serine → CMP + H+ + Phosphatidylserine (12-methyl-tetradecanoyl, anteiso-C15)  (cytosol)
   Genes: BC45_RS08795

94. anteisopentadecanoyl-phosphatidylserine decarboxylase, EC 4.1.1.65
   H+ + Phosphatidylserine (12-methyl-tetradecanoyl, anteiso-C15) → CO2 + Phosphatidylethanolamine (12-methyl-tetradecanoyl, anteiso-C15)  (cytosol)
   Genes: BC45_RS07400

95. anteisoheptadecanoyl-glycerol-3-phosphate O-acyltransferase, EC 2.3.1.15
   fa12coa,Anteiso-C17:0 CoA Anteisoheptadecanoyl-CoA + Glycerol 3-phosphate → 1-anteisoheptadecanoyl-sn-glycerol 3-phosphate (14-methyl-hexadecanoyl, anteiso-C17) + CoA  (cytosol)
   Genes: BC45_RS02105 or (BC45_RS16880 and BC45_RS06840)

96. anteisoheptadecanoyl-1-acylglycerol-3-phosphate O-acyltransferase, EC 2.3.1.51
   1-anteisoheptadecanoyl-sn-glycerol 3-phosphate (14-methyl-hexadecanoyl, anteiso-C17) + fa12coa,Anteiso-C17:0 CoA Anteisoheptadecanoyl-CoA → CoA + 1,2-dianteisoheptadecanoyl-sn-glycerol 3-phosphate (14-methyl-hexadecanoyl, anteiso-C17)  (cytosol)
   Genes: BC45_RS07035

97. anteisoheptadecanoyl-phosphatidate cytidylyltransferase, EC 2.7.7.41
   CTP + H+ + 1,2-dianteisoheptadecanoyl-sn-glycerol 3-phosphate (14-methyl-hexadecanoyl, anteiso-C17) → CDP-1,2-dianteisoheptadecanoylglycerol (14-methyl-hexadecanoyl, anteiso-C17) + Diphosphate  (cytosol)
   Genes: BC45_RS15215 or BC45_RS22305

Subsystem: Glycerophospholipid metabolism